One subsystem of Path2Models BMID000000140558, a genome-scale metabolic model of Thermomicrobium roseum (strain ATCC 27502 / DSM 5159 / P-2): 3 reactions and 4 genes.
The model assigns no subsystems; reactions are grouped by the KEGG pathway of their KEGG reaction, so a group may be only a fragment of its pathway. Arrows are two-way because the pipeline did not curate directions.

1. L-Valine:2-oxoglutarate aminotransferase, EC 2.6.1.42, 2.6.1.6
   3-methyl-2-oxobutanoate + L-glutamate <-> L-valine zwitterion + 2-oxoglutarate  (intracellular)
   Genes: trd_1610 or trd_1627 or MetaCyc_GI0S_1596_MONOMER or MetaCyc_GI0S_1613_MONOMER

2. L-Isoleucine:2-oxoglutarate aminotransferase, EC 2.6.1.42, 2.6.1.67
   2-oxoglutarate + L-isoleucine zwitterion <-> (S)-3-methyl-2-oxovalerate + L-glutamate  (intracellular)
   Genes: trd_1610 or trd_1627 or MetaCyc_GI0S_1596_MONOMER or MetaCyc_GI0S_1613_MONOMER

3. L-Leucine:2-oxoglutarate aminotransferase, EC 2.6.1.42, 2.6.1.6, 2.6.1.67
   4-methyl-2-oxopentanoate + L-glutamate <-> L-leucine zwitterion + 2-oxoglutarate  (intracellular)
   Genes: trd_1610 or trd_1627 or MetaCyc_GI0S_1596_MONOMER or MetaCyc_GI0S_1613_MONOMER

Subsystem: Glucosinolate biosynthesis